A KEGG organism pathway
Organism: Richelia sinica (Prokaryotes > Bacteria > Cyanobacteriota > Richelia)
Projected from a reference pathway through KEGG orthologs, so not all of it need apply to this organism.
Only part of this genome's gene assignments is listed here.

## Reaction sequence 1
Step 1: Oxaloacetate + Acetyl-CoA => Citrate. Citrate + CoA <=> Acetyl-CoA + H2O + Oxaloacetate (R00351, EC 2.3.3.1, 2.3.3.5). Catalysed by citrate synthase: B6N60_01325.
Step 2: Citrate => Isocitrate. Citrate <=> cis-Aconitate + H2O (R01325, EC 4.2.1.3). Catalysed by aconitate hydratase 2 / 2-methylisocitrate dehydratase: B6N60_04242. Then: Isocitrate <=> cis-Aconitate + H2O (R01900, EC 4.2.1.3). Catalysed by aconitate hydratase 2 / 2-methylisocitrate dehydratase: B6N60_04242. Alternatively: Citrate <=> Isocitrate (R01324, EC 4.2.1.3). Catalysed by aconitate hydratase 2 / 2-methylisocitrate dehydratase: B6N60_04242.
Step 3: Isocitrate => 2-Oxoglutarate. Isocitrate + NADP+ <=> Oxalosuccinate + NADPH + H+ (R01899, EC 1.1.1.42). Catalysed by isocitrate dehydrogenase: B6N60_02779. Then: Oxalosuccinate <=> 2-Oxoglutarate + CO2 (R00268, EC 1.1.1.42). Catalysed by isocitrate dehydrogenase: B6N60_02779. Alternatively: Isocitrate + NADP+ <=> 2-Oxoglutarate + CO2 + NADPH + H+ (R00267, EC 1.1.1.42). Catalysed by isocitrate dehydrogenase: B6N60_02779.

## Reaction sequence 2
Step 1: L-Glutamate => N-Acetyl-L-glutamate. Acetyl-CoA + L-Glutamate <=> CoA + N-Acetyl-L-glutamate (R00259, EC 2.3.1.1). Catalysed by amino-acid N-acetyltransferase: B6N60_02330; glutamate N-acetyltransferase / amino-acid N-acetyltransferase: B6N60_00675.
Step 2: N-Acetyl-L-glutamate => N-Acetyl-L-glutamate 5-phosphate. ATP + N-Acetyl-L-glutamate <=> ADP + N-Acetyl-L-glutamate 5-phosphate (R02649, EC 2.7.2.8). Catalysed by acetylglutamate kinase: B6N60_04079.
Step 3: N-Acetyl-L-glutamate 5-phosphate => N-Acetyl-L-glutamate 5-semialdehyde. N-Acetyl-L-glutamate 5-semialdehyde + Orthophosphate + NADP+ <=> N-Acetyl-L-glutamate 5-phosphate + NADPH + H+ (R03443, EC 1.2.1.38). Catalysed by N-acetyl-gamma-glutamyl-phosphate reductase: B6N60_00255.
Step 4: N-Acetyl-L-glutamate 5-semialdehyde => N-Acetylornithine. N-Acetylornithine + 2-Oxoglutarate <=> N-Acetyl-L-glutamate 5-semialdehyde + L-Glutamate (R02283, EC 2.6.1.11). Catalysed by acetylornithine/N-succinyldiaminopimelate aminotransferase: B6N60_04807.
Step 5: N-Acetylornithine => L-Ornithine. N-Acetylornithine + L-Glutamate <=> L-Ornithine + N-Acetyl-L-glutamate (R02282, EC 2.3.1.35). Catalysed by glutamate N-acetyltransferase / amino-acid N-acetyltransferase: B6N60_00675.

## Reaction sequence 3
Step 1: 3-Methyl-2-oxobutanoic acid + Acetyl-CoA => alpha-Isopropylmalate. alpha-Isopropylmalate + CoA <=> Acetyl-CoA + 3-Methyl-2-oxobutanoic acid + H2O (R01213, EC 2.3.3.13). Catalysed by 2-isopropylmalate synthase: B6N60_00201, B6N60_01382.
Step 2: alpha-Isopropylmalate => (2R,3S)-3-Isopropylmalate. alpha-Isopropylmalate <=> 2-Isopropylmaleate + H2O (R03968, EC 4.2.1.33). Catalysed by 3-isopropylmalate/(R)-2-methylmalate dehydratase large subunit: B6N60_02760; 3-isopropylmalate/(R)-2-methylmalate dehydratase small subunit: B6N60_02761. Then: (2R,3S)-3-Isopropylmalate <=> 2-Isopropylmaleate + H2O (R04001, EC 4.2.1.33). Catalysed by 3-isopropylmalate/(R)-2-methylmalate dehydratase large subunit: B6N60_02760; 3-isopropylmalate/(R)-2-methylmalate dehydratase small subunit: B6N60_02761.
Step 3: (2R,3S)-3-Isopropylmalate => 4-Methyl-2-oxopentanoate. (2R,3S)-3-Isopropylmalate + NAD+ <=> (2S)-2-Isopropyl-3-oxosuccinate + NADH + H+ (R04426, EC 1.1.1.85). Catalysed by 3-isopropylmalate dehydrogenase: B6N60_00965. Then: 4-Methyl-2-oxopentanoate + CO2 <=> (2S)-2-Isopropyl-3-oxosuccinate (R01652). Non-enzymatic.

## Reaction sequence 4
Step 1: Pyruvate + Thiamin diphosphate => 2-(alpha-Hydroxyethyl)thiamine diphosphate. Pyruvate + Thiamin diphosphate <=> 2-(alpha-Hydroxyethyl)thiamine diphosphate + CO2 (R00014, EC 1.2.4.1, 2.2.1.6). Catalysed by pyruvate dehydrogenase E1 component subunit alpha: B6N60_02581; pyruvate dehydrogenase E1 component subunit beta: B6N60_00771; acetolactate synthase I/II/III large subunit: B6N60_04013, B6N60_05254; acetolactate synthase I/III small subunit: B6N60_01720.
Step 2: 2-(alpha-Hydroxyethyl)thiamine diphosphate + Enzyme N6-(lipoyl)lysine <=> [Dihydrolipoyllysine-residue acetyltransferase] S-acetyldihydrolipoyllysine + Thiamin diphosphate (R03270, EC 1.2.4.1). Catalysed by pyruvate dehydrogenase E1 component subunit alpha: B6N60_02581; pyruvate dehydrogenase E1 component subunit beta: B6N60_00771.
Step 3: [Dihydrolipoyllysine-residue acetyltransferase] S-acetyldihydrolipoyllysine => Acetyl-CoA + Enzyme N6-(dihydrolipoyl)lysine. Acetyl-CoA + Enzyme N6-(dihydrolipoyl)lysine <=> CoA + [Dihydrolipoyllysine-residue acetyltransferase] S-acetyldihydrolipoyllysine (R02569, EC 2.3.1.12). Catalysed by pyruvate dehydrogenase E2 component (dihydrolipoyllysine-residue acetyltransferase): B6N60_04683.
- Alternative to steps 1-3: Pyruvate => Acetyl-CoA. Pyruvate + CoA + NAD+ <=> Acetyl-CoA + CO2 + NADH + H+ (R00209, EC 1.2.1.104). Catalysed by pyruvate dehydrogenase E1 component subunit alpha: B6N60_02581; pyruvate dehydrogenase E1 component subunit beta: B6N60_00771; dihydrolipoyl dehydrogenase: B6N60_02512; pyruvate dehydrogenase E2 component (dihydrolipoyllysine-residue acetyltransferase): B6N60_04683. Alternatively: 2 Reduced ferredoxin + Acetyl-CoA + CO2 + 2 H+ <=> 2 Oxidized ferredoxin + Pyruvate + CoA (R01196, EC 1.2.7.1). Catalysed by pyruvate-ferredoxin/flavodoxin oxidoreductase: B6N60_01083, B6N60_04371. Alternatively: Pyruvate + CoA + Oxidized flavodoxin <=> Acetyl-CoA + CO2 + Reduced flavodoxin (R10866, EC 1.2.8.1). Catalysed by pyruvate-ferredoxin/flavodoxin oxidoreductase: B6N60_01083, B6N60_04371.
Step 4: Enzyme N6-(dihydrolipoyl)lysine => Enzyme N6-(lipoyl)lysine. Enzyme N6-(dihydrolipoyl)lysine + NAD+ <=> Enzyme N6-(lipoyl)lysine + NADH + H+ (R07618, EC 1.8.1.4). Catalysed by dihydrolipoyl dehydrogenase: B6N60_02512.

## Reaction sequence 5 (genes listed for only part of it)
Step 1: Pyruvate => (S)-2-Acetolactate. (S)-2-Acetolactate + CO2 <=> 2 Pyruvate (R00226, EC 2.2.1.6). Catalysed by acetolactate synthase I/II/III large subunit: B6N60_04013, B6N60_05254; acetolactate synthase I/III small subunit: B6N60_01720.
Step 2: (S)-2-Acetolactate <=> 3-Hydroxy-3-methyl-2-oxobutanoic acid (R05071, EC 1.1.1.86). Catalysed by ketol-acid reductoisomerase: B6N60_01365.
Step 3: 3-Hydroxy-3-methyl-2-oxobutanoic acid => (R)-2,3-Dihydroxy-3-methylbutanoate. (R)-2,3-Dihydroxy-3-methylbutanoate + NADP+ <=> 3-Hydroxy-3-methyl-2-oxobutanoic acid + NADPH + H+ (R04440, EC 1.1.1.86). Catalysed by ketol-acid reductoisomerase: B6N60_01365.
- Alternative to steps 2-3: (S)-2-Acetolactate => (R)-2,3-Dihydroxy-3-methylbutanoate. (R)-2,3-Dihydroxy-3-methylbutanoate + NADP+ <=> (S)-2-Acetolactate + NADPH + H+ (R04439, EC 1.1.1.86). Catalysed by ketol-acid reductoisomerase: B6N60_01365.
Step 4: (R)-2,3-Dihydroxy-3-methylbutanoate => 3-Methyl-2-oxobutanoic acid. (R)-2,3-Dihydroxy-3-methylbutanoate <=> 3-Methyl-2-oxobutanoic acid + H2O (R04441, EC 4.2.1.9). Catalysed by dihydroxy-acid dehydratase: B6N60_01368.
Step 5: 3-Methyl-2-oxobutanoic acid <=> L-Valine. Reaction R01214.
Step 6: New starting compound: 2-Oxobutanoate => (S)-2-Aceto-2-hydroxybutanoate. Pyruvate + 2-Oxobutanoate <=> (S)-2-Aceto-2-hydroxybutanoate + CO2 (R08648, EC 2.2.1.6). Catalysed by acetolactate synthase I/II/III large subunit: B6N60_04013, B6N60_05254; acetolactate synthase I/III small subunit: B6N60_01720.
Step 7: (S)-2-Aceto-2-hydroxybutanoate <=> (R)-3-Hydroxy-3-methyl-2-oxopentanoate (R05069, EC 1.1.1.86). Catalysed by ketol-acid reductoisomerase: B6N60_01365.
Step 8: (R)-3-Hydroxy-3-methyl-2-oxopentanoate => (R)-2,3-Dihydroxy-3-methylpentanoate. (R)-2,3-Dihydroxy-3-methylpentanoate + NADP+ <=> (R)-3-Hydroxy-3-methyl-2-oxopentanoate + NADPH + H+ (R05068, EC 1.1.1.86). Catalysed by ketol-acid reductoisomerase: B6N60_01365.
Step 9: (R)-2,3-Dihydroxy-3-methylpentanoate => (S)-3-Methyl-2-oxopentanoic acid. (R)-2,3-Dihydroxy-3-methylpentanoate <=> (S)-3-Methyl-2-oxopentanoic acid + H2O (R05070, EC 4.2.1.9). Catalysed by dihydroxy-acid dehydratase: B6N60_01368.
Step 10: (S)-3-Methyl-2-oxopentanoic acid <=> L-Isoleucine. Reaction R02199.

## Reaction sequence 6 (genes listed for only part of it)
Step 1: L-Aspartate => 4-Phospho-L-aspartate. ATP + L-Aspartate <=> ADP + 4-Phospho-L-aspartate (R00480, EC 2.7.2.4). Catalysed by aspartate kinase: B6N60_03959.
Step 2: 4-Phospho-L-aspartate => L-Aspartate 4-semialdehyde. L-Aspartate 4-semialdehyde + Orthophosphate + NADP+ <=> 4-Phospho-L-aspartate + NADPH + H+ (R02291, EC 1.2.1.11). Catalysed by aspartate-semialdehyde dehydrogenase: B6N60_04970.
Step 3: L-Aspartate 4-semialdehyde => L-2,4-Diaminobutanoate. L-Glutamate + L-Aspartate 4-semialdehyde <=> 2-Oxoglutarate + L-2,4-Diaminobutanoate (R06977, EC 2.6.1.76). Catalysed by diaminobutyrate-2-oxoglutarate transaminase: B6N60_03540.
Step 4: L-2,4-Diaminobutanoate => N(gamma)-Acetyldiaminobutyrate. Reaction R06978.
Step 5: N(gamma)-Acetyldiaminobutyrate => Ectoine. Reaction R06979.

## Reaction sequence 7 (genes listed for only part of it)
Step 1: Pyruvate => (R)-2-Methylmalate. Reaction R07399.
Step 2: (R)-2-Methylmalate => 2-Methylmaleate. (R)-2-Methylmalate <=> 2-Methylmaleate + H2O (R03896, EC 4.2.1.35). Catalysed by 3-isopropylmalate/(R)-2-methylmalate dehydratase large subunit: B6N60_02760; 3-isopropylmalate/(R)-2-methylmalate dehydratase small subunit: B6N60_02761.
Step 3: 2-Methylmaleate => D-erythro-3-Methylmalate. 2-Methylmaleate + H2O <=> D-erythro-3-Methylmalate (R03898, EC 4.2.1.35). Catalysed by 3-isopropylmalate/(R)-2-methylmalate dehydratase large subunit: B6N60_02760; 3-isopropylmalate/(R)-2-methylmalate dehydratase small subunit: B6N60_02761.
Step 4: D-erythro-3-Methylmalate => 2-Oxobutanoate. 2-Oxobutanoate + CO2 + NADH + H+ <=> D-erythro-3-Methylmalate + NAD+ (R00994, EC 1.1.1.85). Catalysed by 3-isopropylmalate dehydrogenase: B6N60_00965.

## Further reactions
- Links 2-Oxoglutarate + L-Phenylalanine and L-Glutamate + Phenylpyruvate. L-Phenylalanine + 2-Oxoglutarate <=> Phenylpyruvate + L-Glutamate (R00694, EC 2.6.1.1). Catalysed by aspartate aminotransferase: B6N60_01179.
- Links 2-Oxoglutarate + L-Tyrosine and L-Glutamate + 3-(4-Hydroxyphenyl)pyruvate. L-Tyrosine + 2-Oxoglutarate <=> 3-(4-Hydroxyphenyl)pyruvate + L-Glutamate (R00734, EC 2.6.1.1). Catalysed by aspartate aminotransferase: B6N60_01179.
- 2-Oxoglutarate => Succinyl-CoA. 2-Oxoglutarate + CoA + NAD+ <=> Succinyl-CoA + CO2 + NADH + H+ (R08549, EC 1.2.1.105). Catalysed by dihydrolipoyl dehydrogenase: B6N60_02512.
- 2-Oxoadipate => Glutaryl-CoA. 2-Oxoadipate + CoA + NAD+ <=> Glutaryl-CoA + CO2 + NADH + H+ (R01933, EC 1.2.1.-). Catalysed by dihydrolipoyl dehydrogenase: B6N60_02512.
- 3-Methyl-2-oxobutanoic acid => 2-Methylpropanoyl-CoA. 3-Methyl-2-oxobutanoic acid + CoA + NAD+ <=> 2-Methylpropanoyl-CoA + CO2 + NADH + H+ (R01210, EC 1.2.1.25). Catalysed by dihydrolipoyl dehydrogenase: B6N60_02512.
- (S)-3-Methyl-2-oxopentanoic acid => (S)-2-Methylbutanoyl-CoA. (S)-3-Methyl-2-oxopentanoic acid + CoA + NAD+ <=> (S)-2-Methylbutanoyl-CoA + CO2 + NADH + H+ (R03171, EC 1.2.1.25). Catalysed by dihydrolipoyl dehydrogenase: B6N60_02512.
- Oxaloacetate <=> L-Aspartate. L-Aspartate + 2-Oxoglutarate <=> Oxaloacetate + L-Glutamate (R00355, EC 2.6.1.1). Catalysed by aspartate aminotransferase: B6N60_01179.
- alpha-Isopropylmalate => (2R,3S)-3-Isopropylmalate. (2R,3S)-3-Isopropylmalate <=> alpha-Isopropylmalate (R10170, EC 4.2.1.33). Catalysed by 3-isopropylmalate/(R)-2-methylmalate dehydratase large subunit: B6N60_02760; 3-isopropylmalate/(R)-2-methylmalate dehydratase small subunit: B6N60_02761.
- (2R,3S)-3-Isopropylmalate => 4-Methyl-2-oxopentanoate. (2R,3S)-3-Isopropylmalate + NAD+ <=> 4-Methyl-2-oxopentanoate + CO2 + NADH + H+ (R10052, EC 1.1.1.85). Catalysed by 3-isopropylmalate dehydrogenase: B6N60_00965.
- 4-Methyl-2-oxopentanoate => 3-Methylbutanoyl-CoA. 4-Methyl-2-oxopentanoate + CoA + NAD+ <=> 3-Methylbutanoyl-CoA + CO2 + NADH + H+ (R01651, EC 1.2.1.25). Catalysed by dihydrolipoyl dehydrogenase: B6N60_02512.
- L-Alanine <=> Pyruvate. L-Alanine + Glyoxylate <=> Pyruvate + Glycine (R00369, EC 2.6.1.44). Catalysed by alanine-glyoxylate transaminase / serine-glyoxylate transaminase / serine-pyruvate transaminase: B6N60_05073.
- 2-(2'-Methylthio)ethylmalic acid <=> 3-(2'-Methylthio)ethylmalic acid (R08620, EC 4.2.1.170). Catalysed by 3-isopropylmalate/(R)-2-methylmalate dehydratase large subunit: B6N60_02760.
- 2-(3'-Methylthio)propylmalic acid <=> 3-(3'-Methylthio)propylmalic acid (R08624, EC 4.2.1.170). Catalysed by 3-isopropylmalate/(R)-2-methylmalate dehydratase large subunit: B6N60_02760.
- 2-(4'-Methylthio)butylmalic acid <=> 3-(4'-Methylthio)butylmalic acid (R08628, EC 4.2.1.170). Catalysed by 3-isopropylmalate/(R)-2-methylmalate dehydratase large subunit: B6N60_02760.
- 2-(5'-Methylthio)pentylmalic acid <=> 3-(5'-Methylthio)pentylmalic acid (R08634, EC 4.2.1.170). Catalysed by 3-isopropylmalate/(R)-2-methylmalate dehydratase large subunit: B6N60_02760.
- 2-(6'-Methylthio)hexylmalic acid <=> 3-(6'-Methylthio)hexylmalic acid (R08641, EC 4.2.1.170). Catalysed by 3-isopropylmalate/(R)-2-methylmalate dehydratase large subunit: B6N60_02760.
- 2-(7'-Methylthio)heptylmalic acid <=> 3-(7'-Methylthio)heptylmalic acid (R08645, EC 4.2.1.170). Catalysed by 3-isopropylmalate/(R)-2-methylmalate dehydratase large subunit: B6N60_02760.

The pathway described above: 2-Oxocarboxylic acid metabolism - Richelia sinica
KEGG pathway rsin01210
Class: Pathway map

2-Oxocarboxylic acids, also called 2-oxo acids and alpha-keto acids, are the most elementary set of metabolites that includes pyruvate (2-oxopropanoate), 2-oxobutanoate, oxaloacetate (2-oxosuccinate) and 2-oxoglutarate. This diagram illustrates the architecture of chain extension and modification reaction modules for 2-oxocarboxylic acids. The chain extension module RM001 is a tricarboxylic pathway where acetyl-CoA derived carbon is used to extend the chain length by one. The chain modification modules RM002 (including RM032) and RM033, together with a reductive amination step (RC00006 or RC00036), generate basic and branched-chain amino acids, respectively. The modification module RM030 is used in the biosynthesis of glucosinolates, a class of plant secondary metabolites, for conversion to oxime followed by addition of thio-glucose moiety. Furthermore, the chain extension from 2-oxoadipate to 2-oxosuberate is followed by coenzyme B biosynthesis in methonogenic archaea.

## Modules complete in this genome
- Ornithine biosynthesis, glutamate => ornithine (M00028)
- Citrate cycle, first carbon oxidation, oxaloacetate => 2-oxoglutarate (M00010)
- Leucine biosynthesis, 2-oxoisovalerate => 2-oxoisocaproate (M00432)
- Pyruvate oxidation, pyruvate => acetyl-CoA (M00307)

## Related pathways
- Citrate cycle (TCA cycle); Arginine biosynthesis; Alanine, aspartate and glutamate metabolism; Glycine, serine and threonine metabolism; Cysteine and methionine metabolism; Valine, leucine and isoleucine biosynthesis; Lysine biosynthesis; Lysine degradation; Pyruvate metabolism; Propanoate metabolism; Methane metabolism
